Pentose phosphate pathway in Campylobacter jejuni jejuni NCTC 11168
Subsystem of AGORA 1.03 Campylobacter jejuni jejuni NCTC 11168, a genome-scale metabolic model of Campylobacter jejuni jejuni NCTC 11168. It holds 8 reactions and 7 genes.

- FAD + D-gluconate -> 2-Dehydro-D-gluconate + FADH2 in the cytosol. gluconate 2-dehydrogenase (acceptor), encoded by 192222.29.peg.403.
- Sedoheptulose 1,7-bisphosphate <-> Dihydroxyacetone phosphate + D-Erythrose 4-phosphate in the cytosol. Sedoheptulose 1,7-bisphosphate D-glyceraldehyde-3-phosphate-lyase (EC 4.1.2, 4.1.2.13), encoded by 192222.29.peg.584.
- Glyceraldehyde 3-phosphate + Sedoheptulose 7-phosphate <-> D-Erythrose 4-phosphate + D-Fructose 6-phosphate in the cytosol. Transaldolase (EC 2.2.1.2), encoded by 192222.29.peg.271.
- D-Erythrose 4-phosphate + D-xylulose 5-phosphate(2-) <-> D-Fructose 6-phosphate + Glyceraldehyde 3-phosphate in the cytosol. Transketolase (EC 2.2.1.1), encoded by 192222.29.peg.1611.
- alpha-D-Ribose 5-phosphate + D-xylulose 5-phosphate(2-) <-> Glyceraldehyde 3-phosphate + Sedoheptulose 7-phosphate in the cytosol. Transketolase (EC 2.2.1.1), encoded by 192222.29.peg.1611.
- ATP + alpha-D-Ribose 5-phosphate <-> AMP + H+ + 5-Phospho-alpha-D-ribose 1-diphosphate in the cytosol. Phosphoribosylpyrophosphate Synthetase (EC 2.7.6.1), encoded by 192222.29.peg.895.
- alpha-D-Ribose 5-phosphate <-> D-ribulose 5-phosphate(2-) in the cytosol. Ribose-5-Phosphate Isomerase (EC 5.3.1.6), encoded by 192222.29.peg.902.
- D-ribulose 5-phosphate(2-) <-> D-xylulose 5-phosphate(2-) in the cytosol. Ribulose 5-Phosphate 3-Epimerase (EC 5.1.3.1), encoded by 192222.29.peg.438.

Genes: 192222.29.peg.403, 192222.29.peg.584, 192222.29.peg.895, 192222.29.peg.438, 192222.29.peg.902, 192222.29.peg.271, 192222.29.peg.1611